Chlorocyclohexane and chlorobenzene degradation in Tistrella mobilis (strain KA081020-065)
Subsystem of Path2Models BMID000000142496, a genome-scale metabolic model of Tistrella mobilis (strain KA081020-065). It holds 14 reactions and 10 genes.
The model assigns no subsystems; reactions are grouped by the KEGG pathway of their KEGG reaction, so a group may be only a fragment of its pathway. Arrows are two-way because the pipeline did not curate directions.

1. 4-carboxymethylenebut-2-en-4-olide lactonohydrolase, EC 3.1.1.45
   H2O + trans-dienelactone ⇌ H(+) + maleylacetate  (intracellular)
   Genes: TMO_0236 or TMO_0303 or TMO_3410

2. 4-Carboxymethylenebut-2-en-4-olide lactonohydrolase, EC 3.1.1.45
   H2O + 4-carboxylatomethylenebut-2-en-4-olide ⇌ H(+) + maleylacetate  (intracellular)
   Genes: TMO_0236 or TMO_0303 or TMO_3410

3. 1,3,4,6-tetrachloro-1,4-cyclohexadiene chlorohydrolase, EC 3.8.1.5
   H2O + (3R,6R)-1,3,4,6-tetrachlorocyclohexa-1,4-diene ⇌ H(+) + 2,4,5-trichlorocyclohexa-2,5-dien-1-ol + Cl(-)  (intracellular)
   Genes: TMO_0441

4. R05370, EC 3.8.1.5
   H2O + 2,4,5-trichlorocyclohexa-2,5-dien-1-ol ⇌ H(+) + Cl(-) + 2,5-dichloro-2,5-cyclohexadiene-1,4-diol  (intracellular)
   Genes: TMO_0441

5. Chloroacetic acid halidohydrolase, EC 3.8.1.10, 3.8.1.2, 3.8.1.3, 3.8.1.9
   H(+) + glycolate + Cl(-) ⇌ chloroacetate + H2O  (intracellular)
   Genes: TMO_1621 or TMO_1582

6. beta-hexachlorocyclohexane halidohydrolase, EC 3.8.1.5
   H2O + beta-hexachlorocyclohexane ⇌ H(+) + Cl(-) + beta-2,3,4,5,6-Pentachlorocyclohexanol  (intracellular)
   Genes: TMO_0441

7. beta-2,3,4,5,6-Pentachlorocyclohexanol halidohydrolase, EC 3.8.1.5
   H2O + beta-2,3,4,5,6-Pentachlorocyclohexanol ⇌ H(+) + Cl(-) + beta-2,3,5,6-Tetrachloro-1,4-cyclohexanediol  (intracellular)
   Genes: TMO_0441

8. R05390, EC 5.5.1.1
   H(+) + 3-chloro-cis,cis-muconate(2-) ⇌ CO(2) + Cl(-) + protoanemonin  (intracellular)
   Genes: TMO_b0059

9. Protoanemonin lactonohydrolase, EC 3.1.1.45
   H2O + protoanemonin ⇌ H(+) + cis-Acetylacrylate  (intracellular)
   Genes: TMO_0236 or TMO_0303 or TMO_3410

10. R05446, EC 1.14.13.-
   H2O + Cl(-) + 5-chlorohydroxyquinol + 2 NAD(+) ⇌ H(+) + 2 NADH(2-) + 2,5-dichloro-p-quinol + dioxygen  (intracellular)
   Genes: TMO_a0555

11. benzene,NADH:oxygene 1,2-oxidoreductase, EC 1.14.12.3
   H(+) + NADH(2-) + benzene + dioxygen ⇌ cis-1,2-dihydrobenzene-1,2-diol + NAD(+)  (intracellular)
   Genes: TMO_a0552 or TMO_a0555 or TMO_b0116

12. 4-carboxymethylenebut-2-en-4-olide lactonohydrolase, EC 3.1.1.45
   H2O + 2,5-dichloro-trans-dienelactone ⇌ H(+) + 2,5-dichloro-4-oxohex-2-enedioate(2-)  (intracellular)
   Genes: TMO_0236 or TMO_0303 or TMO_3410

13. R05511, EC 3.1.1.45
   H2O + cis-2-chloro-4-carboxylatomethylenebut-2-en-1,4-olide ⇌ H(+) + 2-chloromaleylacetate  (intracellular)
   Genes: TMO_0236 or TMO_0303 or TMO_3410

14. 2,3,5-trichlorodienelactone lactonohydrolase, EC 3.1.1.45
   H2O + 2,3,5-Trichlorodienelactone ⇌ H(+) + 2,3,5-trichloromaleylacetic acid  (intracellular)
   Genes: TMO_0236 or TMO_0303 or TMO_3410